Microbial metabolism in diverse environments - Pseudonocardia sp. EC080625-04 (part 2 of 3)
KEGG pathway psee01120
Organism: Pseudonocardia sp. EC080625-04 (Prokaryotes > Bacteria > Actinomycetota > Pseudonocardia)
Derived from the reference map by orthology, which does not show that the pathway is active here.

Further reactions
2-Hydroxy-5-methyl-cis,cis-muconic semialdehyde <=> 2-Hydroxy-cis-hex-2,4-dienoate. 2-Hydroxy-5-methyl-cis,cis-muconic semialdehyde + H2O <=> Formate + 2-Hydroxy-cis-hex-2,4-dienoate (R05865, EC 3.7.1.9). Catalysed by 2-hydroxymuconate-semialdehyde hydrolase: FRP1_12950.
Oxaloacetate + Acetyl-CoA <=> Citrate. Citrate + CoA <=> Acetyl-CoA + H2O + Oxaloacetate (R00351, EC 2.3.3.1, 2.3.3.5). Catalysed by citrate synthase: FRP1_00525, FRP1_00550, FRP1_11335, FRP1_19965, FRP1_23495, FRP1_23510.
Isocitrate <=> Oxalosuccinate. Isocitrate + NADP+ <=> Oxalosuccinate + NADPH + H+ (R01899, EC 1.1.1.42). Catalysed by isocitrate dehydrogenase: FRP1_02300.
Oxalosuccinate <=> 2-Oxoglutarate. Oxalosuccinate <=> 2-Oxoglutarate + CO2 (R00268, EC 1.1.1.42). Catalysed by isocitrate dehydrogenase: FRP1_02300.
2-Oxoglutarate <=> L-Glutamate. L-Glutamate + NADP+ + H2O <=> 2-Oxoglutarate + Ammonia + NADPH + H+ (R00248, EC 1.4.1.13, 1.4.1.3). Catalysed by glutamate dehydrogenase (NAD(P)+): FRP1_06790; glutamate synthase (NADPH) large chain: FRP1_04765, FRP1_05415; glutamate synthase (NADPH) small chain: gltD (FRP1_05410).
trans-Cinnamate <=> cis-3-(3-Carboxyethenyl)-3,5-cyclohexadiene-1,2-diol. trans-Cinnamate + Oxygen + NADH + H+ <=> cis-3-(3-Carboxyethenyl)-3,5-cyclohexadiene-1,2-diol + NAD+ (R06783, EC 1.14.12.19). Catalysed by 3-phenylpropionate/trans-cinnamate dioxygenase ferredoxin reductase component: FRP1_20320; 3-phenylpropionate/trans-cinnamate dioxygenase ferredoxin component: FRP1_20325.
trans-3-Hydroxycinnamate <=> trans-2,3-Dihydroxycinnamate. trans-3-Hydroxycinnamate + Oxygen + NADH + H+ <=> trans-2,3-Dihydroxycinnamate + H2O + NAD+ (R06787, EC 1.14.13.127). Catalysed by 3-(3-hydroxy-phenyl)propionate hydroxylase: FRP1_28405.
p-Tolualdehyde <=> Toluate. p-Tolualdehyde + NADP+ + H2O <=> Toluate + NADPH + H+ (R05289, EC 1.2.1.28). Catalysed by benzaldehyde dehydrogenase (NAD): FRP1_10305.
2-Methylbenzaldehyde <=> o-Toluate. 2-Methylbenzaldehyde + NADP+ + H2O <=> o-Toluate + NADPH + H+ (R05663, EC 1.2.1.28). Catalysed by benzaldehyde dehydrogenase (NAD): FRP1_10305.
3-Methylbenzaldehyde <=> m-Methylbenzoate. 3-Methylbenzaldehyde + NADP+ + H2O <=> m-Methylbenzoate + NADPH + H+ (R05664, EC 1.2.1.28). Catalysed by benzaldehyde dehydrogenase (NAD): FRP1_10305.
5,10-Methylenetetrahydromethanopterin <=> 5-Methyl-5,6,7,8-tetrahydromethanopterin. 5,10-Methylenetetrahydromethanopterin + Reduced coenzyme F420 <=> 5-Methyl-5,6,7,8-tetrahydromethanopterin + Coenzyme F420 (R04464, EC 1.5.98.2). Catalysed by 5,10-methylenetetrahydromethanopterin reductase: FRP1_24510.
Acetate <=> Acetyl-CoA. ATP + Acetate + CoA <=> AMP + Diphosphate + Acetyl-CoA (R00235, EC 6.2.1.1). Catalysed by acetyl-CoA synthetase: FRP1_07030, FRP1_07895, FRP1_21195, FRP1_24405.
10-Formyltetrahydrofolate <=> 5,10-Methenyltetrahydrofolate. 5,10-Methenyltetrahydrofolate + H2O <=> 10-Formyltetrahydrofolate + H+ (R01655, EC 3.5.4.9). Catalysed by methylenetetrahydrofolate dehydrogenase (NADP+) / methenyltetrahydrofolate cyclohydrolase: FRP1_02290, FRP1_20280.
5,10-Methenyltetrahydrofolate <=> 5,10-Methylenetetrahydrofolate. 5,10-Methylenetetrahydrofolate + NADP+ <=> 5,10-Methenyltetrahydrofolate + NADPH (R01220, EC 1.5.1.5). Catalysed by methylenetetrahydrofolate dehydrogenase (NADP+) / methenyltetrahydrofolate cyclohydrolase: FRP1_02290, FRP1_20280.
5-Amino-6-(1-D-ribitylamino)uracil <=> 5-Amino-5-(4-hydroxybenzyl)-6-(D-ribitylimino)-5,6-dihydrouracil. 5-Amino-6-(1-D-ribitylamino)uracil + L-Tyrosine + S-Adenosyl-L-methionine <=> 5-Amino-5-(4-hydroxybenzyl)-6-(D-ribitylimino)-5,6-dihydrouracil + Iminoglycine + L-Methionine + 5'-Deoxyadenosine (R12161, EC 2.5.1.147). Catalysed by FO synthase: fbiC (FRP1_02325).
5-Amino-5-(4-hydroxybenzyl)-6-(D-ribitylimino)-5,6-dihydrouracil <=> 7,8-Didemethyl-8-hydroxy-5-deazariboflavin. 5-Amino-5-(4-hydroxybenzyl)-6-(D-ribitylimino)-5,6-dihydrouracil + S-Adenosyl-L-methionine <=> 7,8-Didemethyl-8-hydroxy-5-deazariboflavin + Ammonia + L-Methionine + 5'-Deoxyadenosine (R12162, EC 4.3.1.32). Catalysed by FO synthase: fbiC.
(2S)-Lactyl-2-diphospho-5'-guanosine + 7,8-Didemethyl-8-hydroxy-5-deazariboflavin <=> Coenzyme F420-0. 7,8-Didemethyl-8-hydroxy-5-deazariboflavin + (2S)-Lactyl-2-diphospho-5'-guanosine <=> Coenzyme F420-0 + GMP (R09398, EC 2.7.8.28). Catalysed by LPPG:FO 2-phospho-L-lactate transferase: FRP1_02690.
Coenzyme F420-0 <=> Coenzyme F420-1. Coenzyme F420-0 + GTP + L-Glutamate <=> Coenzyme F420-1 + GDP + Orthophosphate (R09399, EC 6.3.2.31). Catalysed by dehydro coenzyme F420 reductase / coenzyme F420-0:L-glutamate ligase / coenzyme F420-1:gamma-L-glutamate ligase: FRP1_02695.
Coenzyme F420-1 <=> Coenzyme F420. Coenzyme F420-1 + GTP + L-Glutamate <=> Coenzyme F420 + GDP + Orthophosphate (R09400, EC 6.3.2.34). Catalysed by dehydro coenzyme F420 reductase / coenzyme F420-0:L-glutamate ligase / coenzyme F420-1:gamma-L-glutamate ligase: FRP1_02695.
(2R)-O-Phospho-3-sulfolactate <=> (2R)-3-Sulfolactate. (2R)-O-Phospho-3-sulfolactate + H2O <=> (2R)-3-Sulfolactate + Orthophosphate (R05789, EC 3.1.3.71). Catalysed by 2-phosphosulfolactate phosphatase: FRP1_03705, FRP1_30135.
(2R)-3-Sulfolactate <=> 3-Sulfopyruvate. (2R)-3-Sulfolactate + NAD+ <=> 3-Sulfopyruvate + NADH + H+ (R07136, EC 1.1.1.37). Catalysed by malate dehydrogenase: FRP1_15150.
D-Galactonate <=> 2-Dehydro-3-deoxy-D-galactonate. D-Galactonate <=> 2-Dehydro-3-deoxy-D-galactonate + H2O (R03033, EC 4.2.1.6). Catalysed by galactonate dehydratase: FRP1_09865.
Cyclohexane-1-carbonyl-CoA <=> Cyclohex-1-ene-1-carbonyl-CoA. Cyclohexane-1-carbonyl-CoA + Acceptor <=> Cyclohex-1-ene-1-carbonyl-CoA + Reduced acceptor (R05619, EC 1.3.-.-). Catalysed by cyclohexanecarboxyl-CoA dehydrogenase: FRP1_16420.
2-Hydroxycyclohexane-1-carbonyl-CoA <=> 2-Oxocyclohexane-1-carbonyl-CoA. 2-Hydroxycyclohexane-1-carbonyl-CoA + NAD+ <=> 2-Oxocyclohexane-1-carbonyl-CoA + NADH + H+ (R05582, EC 1.1.1.-). Catalysed by 2-hydroxycyclohexanecarboxyl-CoA dehydrogenase: FRP1_16425.
3-Oxopropanoate <=> Acetyl-CoA. 3-Oxopropanoate + CoA + NAD+ <=> Acetyl-CoA + CO2 + NADH + H+ (R00705, EC 1.2.1.18, 1.2.1.27). Catalysed by malonate-semialdehyde dehydrogenase (acetylating) / methylmalonate-semialdehyde dehydrogenase: FRP1_12830.
3-Oxopropanoate <=> Acetyl-CoA. 3-Oxopropanoate + CoA + NADP+ <=> Acetyl-CoA + CO2 + NADPH + H+ (R00706, EC 1.2.1.18). Catalysed by malonate-semialdehyde dehydrogenase (acetylating) / methylmalonate-semialdehyde dehydrogenase: FRP1_12830.
Benzaldehyde <=> Benzoate. Benzaldehyde + NAD+ + H2O <=> Benzoate + NADH + H+ (R01419, EC 1.2.1.28). Catalysed by benzaldehyde dehydrogenase (NAD): FRP1_10305.
Nitrite <=> Ammonia. Ammonia + 3 NAD+ + 2 H2O <=> Nitrite + 3 NADH + 3 H+ (R00787, EC 1.7.1.15). Catalysed by nitrite reductase (NADH) large subunit: FRP1_21640; nitrite reductase (NADH) small subunit: FRP1_21635.
Acetaldehyde <=> Acetate. Acetaldehyde + NAD+ + H2O <=> Acetate + NADH + H+ (R00710, EC 1.2.1.3). Catalysed by aldehyde dehydrogenase (NAD+): FRP1_04425, FRP1_04875, FRP1_11310, FRP1_11940, FRP1_16635, FRP1_16680, FRP1_21045, FRP1_24970.
Acetaldehyde <=> Acetate. Acetaldehyde + NADP+ + H2O <=> Acetate + NADPH + H+ (R00711, EC 1.2.1.-). Catalysed by aldehyde dehydrogenase: FRP1_28005.
Glycolate <=> Glyoxylate. Glycolate + Oxygen <=> Glyoxylate + Hydrogen peroxide (R00475, EC 1.1.3.15). Catalysed by glycolate dehydrogenase FAD-linked subunit: FRP1_19075, FRP1_19330; glycolate dehydrogenase FAD-binding subunit: FRP1_19080; glycolate dehydrogenase iron-sulfur subunit: FRP1_19085.
Glycolate <=> Glyoxylate. Glycolate + Acceptor <=> Glyoxylate + Reduced acceptor (R00476, EC 1.1.99.14). Catalysed by glycolate dehydrogenase FAD-linked subunit: FRP1_19075, FRP1_19330; glycolate dehydrogenase FAD-binding subunit: FRP1_19080; glycolate dehydrogenase iron-sulfur subunit: FRP1_19085.
Fumarate + Acetoacetate <=> 4-Fumarylacetoacetate. Acetoacetate + Fumarate <=> 4-Fumarylacetoacetate + H2O (R01364, EC 3.7.1.2). Catalysed by fumarylacetoacetase: FRP1_17220, FRP1_23390.
(S)-Malate <=> Glyoxylate. (S)-Malate + CoA <=> Acetyl-CoA + H2O + Glyoxylate (R00472, EC 2.3.3.9). Catalysed by malate synthase: FRP1_19070.
Pyruvate <=> Phosphoenolpyruvate. ATP + Pyruvate <=> ADP + Phosphoenolpyruvate (R00200, EC 2.7.1.40). Catalysed by pyruvate kinase: FRP1_15245.
Enolpyruvoyl-2-diphospho-5'-guanosine + 7,8-Didemethyl-8-hydroxy-5-deazariboflavin <=> Dehydro coenzyme F420-0. Enolpyruvoyl-2-diphospho-5'-guanosine + 7,8-Didemethyl-8-hydroxy-5-deazariboflavin <=> GMP + Dehydro coenzyme F420-0 (R12648, EC 2.7.8.28). Catalysed by LPPG:FO 2-phospho-L-lactate transferase: FRP1_02690.
Dehydro coenzyme F420-0 <=> Coenzyme F420-0. Coenzyme F420-0 + FMN <=> Dehydro coenzyme F420-0 + Reduced FMN (R12720, EC 1.3.8.17). Catalysed by dehydro coenzyme F420 reductase / coenzyme F420-0:L-glutamate ligase / coenzyme F420-1:gamma-L-glutamate ligase: FRP1_02695.
Pyruvate <=> Acetyl-CoA. Pyruvate + CoA + NAD+ <=> Acetyl-CoA + CO2 + NADH + H+ (R00209, EC 1.2.1.104). Catalysed by pyruvate dehydrogenase E1 component: FRP1_15995, FRP1_17910; dihydrolipoyl dehydrogenase: FRP1_07285, FRP1_12215; pyruvate dehydrogenase E2 component (dihydrolipoyllysine-residue acetyltransferase): FRP1_07280.
Pyruvate + Succinate semialdehyde <=> 2,4-Dihydroxyhept-2-enedioate. Succinate semialdehyde + Pyruvate <=> 2,4-Dihydroxyhept-2-enedioate (R01647, EC 4.1.2.52). Catalysed by 4-hydroxy-2-oxoheptanedioate aldolase: FRP1_04880, FRP1_05935, FRP1_10845.
Succinate semialdehyde <=> Succinate. Succinate semialdehyde + NAD+ + H2O <=> Succinate + NADH + H+ (R00713, EC 1.2.1.16). Catalysed by succinate-semialdehyde dehydrogenase / glutarate-semialdehyde dehydrogenase: FRP1_10185, FRP1_12490, FRP1_17640.
Succinate semialdehyde <=> Succinate. Succinate semialdehyde + NADP+ + H2O <=> Succinate + NADPH + H+ (R00714, EC 1.2.1.16, 1.2.1.79). Catalysed by succinate-semialdehyde dehydrogenase / glutarate-semialdehyde dehydrogenase: FRP1_10185, FRP1_12490, FRP1_17640.
(S)-3-Hydroxybutanoyl-CoA <=> Acetoacetyl-CoA. (S)-3-Hydroxybutanoyl-CoA + NADP+ <=> Acetoacetyl-CoA + NADPH + H+ (R01976, EC 1.1.1.157). Catalysed by 3-hydroxybutyryl-CoA dehydrogenase: FRP1_03470, FRP1_23200.
4-Methylcatechol <=> 3-Methyl-cis,cis-hexadienedioate. 4-Methylcatechol + Oxygen <=> 3-Methyl-cis,cis-hexadienedioate (R05299, EC 1.13.11.1). Catalysed by catechol 1,2-dioxygenase: FRP1_13060.
Oxaloacetate <=> Phosphoenolpyruvate. GTP + Oxaloacetate <=> GDP + Phosphoenolpyruvate + CO2 (R00431, EC 4.1.1.32). Catalysed by phosphoenolpyruvate carboxykinase (GTP): FRP1_26705.
Oxaloacetate <=> Phosphoenolpyruvate. ITP + Oxaloacetate <=> IDP + Phosphoenolpyruvate + CO2 (R00726, EC 4.1.1.32). Catalysed by phosphoenolpyruvate carboxykinase (GTP): FRP1_26705.
Adipyl-CoA <=> 5-Carboxy-2-pentenoyl-CoA. Adipyl-CoA + FAD <=> 5-Carboxy-2-pentenoyl-CoA + FADH2 (R06943, EC 1.3.99.-). Catalysed by acyl-CoA dehydrogenase: FRP1_07385.
L-Glutamate <=> L-Glutamine. 2 L-Glutamate + NADP+ <=> L-Glutamine + 2-Oxoglutarate + NADPH + H+ (R00114, EC 1.4.1.13). Catalysed by glutamate synthase (NADPH) large chain: FRP1_04765, FRP1_05415; glutamate synthase (NADPH) small chain: gltD.
L-Glutamate <=> 2-Oxoglutarate. L-Glutamate + NAD+ + H2O <=> 2-Oxoglutarate + Ammonia + NADH + H+ (R00243, EC 1.4.1.2, 1.4.1.3). Catalysed by glutamate dehydrogenase (NAD(P)+): FRP1_06790; glutamate dehydrogenase: FRP1_19165.
2-Oxoglutarate <=> Succinyl-CoA. 2-Oxoglutarate + CoA + NAD+ <=> Succinyl-CoA + CO2 + NADH + H+ (R08549, EC 1.2.1.105). Catalysed by dihydrolipoyl dehydrogenase: FRP1_07285, FRP1_12215; multifunctional 2-oxoglutarate metabolism enzyme: kgd (FRP1_03075).
4-Aminobutanoate <=> Succinate semialdehyde. 4-Aminobutanoate + 2-Oxoglutarate <=> Succinate semialdehyde + L-Glutamate (R01648, EC 2.6.1.19). Catalysed by 4-aminobutyrate aminotransferase: FRP1_21835.
L-Glutamate <=> L-Glutamyl-tRNA(Glu). tRNA(Glu) + L-Glutamate + ATP <=> L-Glutamyl-tRNA(Glu) + Diphosphate + AMP (R05578, EC 6.1.1.17). Catalysed by glutamyl-tRNA synthetase: FRP1_04005.
(S)-4-Amino-5-oxopentanoate <=> 5-Aminolevulinate. 5-Aminolevulinate <=> (S)-4-Amino-5-oxopentanoate (R02272, EC 5.4.3.8). Catalysed by glutamate-1-semialdehyde 2,1-aminomutase: FRP1_01090.
5-Aminolevulinate <=> Porphobilinogen. 2 5-Aminolevulinate <=> Porphobilinogen + 2 H2O (R00036, EC 4.2.1.24). Catalysed by porphobilinogen synthase: FRP1_01080.
Porphobilinogen <=> Hydroxymethylbilane. 4 Porphobilinogen + H2O <=> Hydroxymethylbilane + 4 Ammonia (R00084, EC 2.5.1.61). Catalysed by hydroxymethylbilane synthase: FRP1_01070.
Hydroxymethylbilane <=> Uroporphyrinogen III. Hydroxymethylbilane <=> Uroporphyrinogen III + H2O (R03165, EC 4.2.1.75). Catalysed by uroporphyrinogen-III synthase: FRP1_21630; uroporphyrinogen III methyltransferase / synthase: FRP1_01075.
Uroporphyrinogen III <=> Precorrin 2. 2 S-Adenosyl-L-methionine + Uroporphyrinogen III <=> 2 S-Adenosyl-L-homocysteine + Precorrin 2 (R03194, EC 2.1.1.107). Catalysed by uroporphyrin-III C-methyltransferase / precorrin-2 dehydrogenase / sirohydrochlorin ferrochelatase: FRP1_07075; uroporphyrinogen III methyltransferase / synthase: FRP1_01075.
Precorrin 2 <=> Sirohydrochlorin. Precorrin 2 + NAD+ <=> Sirohydrochlorin + NADH + H+ (R03947, EC 1.3.1.76). Catalysed by uroporphyrin-III C-methyltransferase / precorrin-2 dehydrogenase / sirohydrochlorin ferrochelatase: FRP1_07075.
Isocitrate <=> Glyoxylate. Isocitrate <=> Succinate + Glyoxylate (R00479, EC 4.1.3.1). Catalysed by isocitrate/methylisocitrate lyase: FRP1_00520.
3-Phospho-D-glycerate <=> 3-Phosphonooxypyruvate. 3-Phospho-D-glycerate + NAD+ <=> 3-Phosphonooxypyruvate + NADH + H+ (R01513, EC 1.1.1.95). Catalysed by D-3-phosphoglycerate dehydrogenase / 2-oxoglutarate reductase: FRP1_03985, FRP1_11240.
D-Ribose 5-phosphate <=> 5-Phospho-alpha-D-ribose 1-diphosphate. ATP + D-Ribose 5-phosphate <=> AMP + 5-Phospho-alpha-D-ribose 1-diphosphate (R01049, EC 2.7.6.1). Catalysed by ribose-phosphate pyrophosphokinase: FRP1_22745.
Hydrogen sulfide + O-Acetyl-L-serine <=> Acetate + L-Cysteine. O-Acetyl-L-serine + Hydrogen sulfide <=> L-Cysteine + Acetate (R00897, EC 2.5.1.47). Catalysed by cysteine synthase: FRP1_20090.
L-Serine <=> 5,10-Methylenetetrahydromethanopterin. L-Serine + 5,6,7,8-Tetrahydromethanopterin <=> 5,10-Methylenetetrahydromethanopterin + Glycine + H2O (R09099, EC 2.1.2.1). Catalysed by glycine hydroxymethyltransferase: FRP1_03280, FRP1_29015.
2-Phospho-D-glycerate <=> 3-Phospho-D-glycerate (R01518, EC 5.4.2.11). Catalysed by 2,3-bisphosphoglycerate-dependent phosphoglycerate mutase: FRP1_00975, FRP1_30130; 2,3-bisphosphoglycerate-dependent phosphoglycerate mutase: FRP1_15105.
alpha-D-Glucose 6-phosphate <=> beta-D-Fructose 6-phosphate (R02740, EC 5.3.1.9). Catalysed by glucose-6-phosphate isomerase: FRP1_07420, FRP1_09450.
Toluate <=> cis-1,2-Dihydroxy-4-methylcyclohexa-3,5-diene-1-carboxylate. Toluate + Oxygen + NADPH + H+ <=> cis-1,2-Dihydroxy-4-methylcyclohexa-3,5-diene-1-carboxylate + NADP+ (R05291, EC 1.14.12.-). Catalysed by benzoate/toluate 1,2-dioxygenase subunit alpha: FRP1_13045; benzoate/toluate 1,2-dioxygenase subunit beta: FRP1_13040; benzoate/toluate 1,2-dioxygenase reductase component: FRP1_13035.
Homogentisate <=> 4-Maleylacetoacetate. Homogentisate + Oxygen <=> 4-Maleylacetoacetate (R02519, EC 1.13.11.5). Catalysed by homogentisate 1,2-dioxygenase: FRP1_17230, FRP1_28410.
Maleylpyruvate <=> 3-Fumarylpyruvate (R03868, EC 5.2.1.4). Catalysed by maleylpyruvate isomerase: FRP1_15840.
3-Fumarylpyruvate <=> Fumarate + Pyruvate. 3-Fumarylpyruvate + H2O <=> Fumarate + Pyruvate (R01085, EC 3.7.1.5). Catalysed by acylpyruvate hydrolase: FRP1_15845.
3,4-Dihydroxybenzoate <=> 3-Carboxy-cis,cis-muconate. 3,4-Dihydroxybenzoate + Oxygen <=> 3-Carboxy-cis,cis-muconate (R01631, EC 1.13.11.3). Catalysed by protocatechuate 3,4-dioxygenase, alpha subunit: FRP1_20025; protocatechuate 3,4-dioxygenase, beta subunit: FRP1_20030.
Formate <=> CO2. Formate + NAD+ <=> H+ + CO2 + NADH (R00519, EC 1.17.1.9). Catalysed by formate dehydrogenase: FRP1_16660, FRP1_29280; formate dehydrogenase major subunit: FRP1_05315, FRP1_05320; formate dehydrogenase iron-sulfur subunit: FRP1_05310.
4-Hydroxybenzoate <=> 3,4-Dihydroxybenzoate. 4-Hydroxybenzoate + Oxygen + NADPH + H+ <=> 3,4-Dihydroxybenzoate + NADP+ + H2O (R01298, EC 1.14.13.2). Catalysed by p-hydroxybenzoate 3-monooxygenase: FRP1_20035.
Benzoyl-CoA <=> 2,3-Epoxy-2,3-dihydrobenzoyl-CoA. Benzoyl-CoA + NADPH + H+ + Oxygen <=> 2,3-Epoxy-2,3-dihydrobenzoyl-CoA + NADP+ + H2O (R09555, EC 1.14.13.208). Catalysed by benzoyl-CoA 2,3-epoxidase subunit B: FRP1_20445.
Benzoate <=> (1R,6S)-1,6-Dihydroxycyclohexa-2,4-diene-1-carboxylate. Benzoate + NADPH + H+ + Oxygen <=> (1R,6S)-1,6-Dihydroxycyclohexa-2,4-diene-1-carboxylate + NADP+ (R05622, EC 1.14.12.10). Catalysed by benzoate/toluate 1,2-dioxygenase subunit alpha: FRP1_13045; benzoate/toluate 1,2-dioxygenase subunit beta: FRP1_13040; benzoate/toluate 1,2-dioxygenase reductase component: FRP1_13035.
(2R,3S)-2,3-Dimethylmalate <=> Pyruvate. (2R,3S)-2,3-Dimethylmalate <=> Propanoate + Pyruvate (R01355, EC 4.1.3.32). Catalysed by 2,3-dimethylmalate lyase: FRP1_09770.
Formaldehyde <=> Formate. Formaldehyde + NAD+ + H2O <=> Formate + NADH + H+ (R00604, EC 1.2.1.46). Catalysed by glutathione-independent formaldehyde dehydrogenase: FRP1_10855.
Formaldehyde <=> Formate. 2 Formaldehyde + H2O <=> Formate + Methanol (R00614, EC 1.2.98.1). Catalysed by formaldehyde dismutase / methanol dehydrogenase: FRP1_00395, FRP1_00630.
3-Hydroxybenzaldehyde <=> 3-Hydroxybenzoate. 3-Hydroxybenzaldehyde + NAD+ + H2O <=> 3-Hydroxybenzoate + NADH + H+ (R07667, EC 1.2.1.28). Catalysed by benzaldehyde dehydrogenase (NAD): FRP1_10305.
4-Hydroxybenzaldehyde <=> 4-Hydroxybenzoate. 4-Hydroxybenzaldehyde + NAD+ + H2O <=> 4-Hydroxybenzoate + NADH + H+ (R01293, EC 1.2.1.28). Catalysed by benzaldehyde dehydrogenase (NAD): FRP1_10305.
D-Gluconic acid <=> 6-Phospho-D-gluconate. ATP + D-Gluconic acid <=> ADP + 6-Phospho-D-gluconate (R01737, EC 2.7.1.12). Catalysed by gluconokinase: FRP1_21270.
L-Aspartate 4-semialdehyde <=> (2S,4S)-4-Hydroxy-2,3,4,5-tetrahydrodipicolinate. L-Aspartate 4-semialdehyde + Pyruvate <=> (2S,4S)-4-Hydroxy-2,3,4,5-tetrahydrodipicolinate + H2O (R10147, EC 4.3.3.7). Catalysed by 4-hydroxy-tetrahydrodipicolinate synthase: FRP1_05550, FRP1_17585, FRP1_18280.
Ectoine <=> 5-Hydroxyectoine. Ectoine + 2-Oxoglutarate + Oxygen <=> 5-Hydroxyectoine + Succinate + CO2 (R08050, EC 1.14.11.55). Catalysed by ectoine hydroxylase: FRP1_28540.
Pimeloyl-CoA <=> 6-Carboxyhex-2-enoyl-CoA. Pimeloyl-CoA + NAD+ <=> 6-Carboxyhex-2-enoyl-CoA + NADH + H+ (R05311, EC 1.3.1.62). Catalysed by pimeloyl-CoA dehydrogenase small subunit: FRP1_21065.
3-Hydroxypimeloyl-CoA <=> 3-Oxopimeloyl-CoA. 3-Hydroxypimeloyl-CoA + NAD+ <=> 3-Oxopimeloyl-CoA + NADH + H+ (R05305, EC 1.1.1.35). Catalysed by 3-hydroxyacyl-CoA dehydrogenase / enoyl-CoA hydratase / 3-hydroxybutyryl-CoA epimerase: FRP1_23370.
3-Oxopimeloyl-CoA <=> Glutaryl-CoA. 3-Oxopimeloyl-CoA + CoA <=> Glutaryl-CoA + Acetyl-CoA (R05586, EC 2.3.1.16). Catalysed by acetyl-CoA acyltransferase: FRP1_08375, FRP1_19925, FRP1_20740.
Xanthine <=> Urate. Xanthine + NAD+ + H2O <=> Urate + NADH + H+ (R02103, EC 1.17.1.4). Catalysed by xanthine dehydrogenase YagR molybdenum-binding subunit: FRP1_09880; xanthine dehydrogenase YagS FAD-binding subunit: FRP1_09885.
Urate <=> 5-Hydroxyisourate. Urate + Oxygen + H2O <=> 5-Hydroxyisourate + Hydrogen peroxide (R02106, EC 1.7.3.3). Catalysed by urate oxidase: FRP1_13340.
5-Hydroxyisourate <=> 5-Hydroxy-2-oxo-4-ureido-2,5-dihydro-1H-imidazole-5-carboxylate. 5-Hydroxyisourate + H2O <=> 5-Hydroxy-2-oxo-4-ureido-2,5-dihydro-1H-imidazole-5-carboxylate (R06601, EC 3.5.2.17). Catalysed by 5-hydroxyisourate hydrolase: FRP1_13335.
5-Hydroxy-2-oxo-4-ureido-2,5-dihydro-1H-imidazole-5-carboxylate <=> (S)-Allantoin. 5-Hydroxy-2-oxo-4-ureido-2,5-dihydro-1H-imidazole-5-carboxylate <=> (S)-Allantoin + CO2 (R06604, EC 4.1.1.97). Catalysed by 2-oxo-4-hydroxy-4-carboxy-5-ureidoimidazoline decarboxylase: FRP1_13330.
(S)-Allantoin <=> Allantoate. (S)-Allantoin + H2O <=> Allantoate (R02425, EC 3.5.2.5). Catalysed by allantoinase: FRP1_09820.
Urea <=> HCO3- + Ammonia. Urea + 2 H2O <=> HCO3- + 2 Ammonia (R13420, EC 3.5.1.5). Catalysed by urease subunit alpha: ureC (FRP1_13175); urease subunit beta: FRP1_13170; urease subunit gamma: FRP1_13165.
Ammonia <=> L-Glutamine. ATP + L-Glutamate + Ammonia <=> ADP + Orthophosphate + L-Glutamine (R00253, EC 6.3.1.2). Catalysed by glutamine synthetase: FRP1_12430, FRP1_15765, FRP1_15815.
(S)-Ureidoglycine <=> (S)-Ureidoglycolate. (S)-Ureidoglycine + H2O <=> (S)-Ureidoglycolate + Ammonia (R05554, EC 3.5.3.26). Catalysed by (S)-ureidoglycine aminohydrolase: FRP1_03155.
(S)-Allantoin <=> (R)(-)-Allantoin (R03925, EC 5.1.99.3). Catalysed by allantoin racemase: FRP1_09815.
1,3,7-Trimethyluric acid <=> 3,6,8-Trimethylallantoin. 1,3,7-Trimethyluric acid + Oxygen + 2 H2O <=> 3,6,8-Trimethylallantoin + CO2 + Hydrogen peroxide (R07981, EC 1.7.3.3). Catalysed by urate oxidase: FRP1_13340.
Acrylic acid <=> Acrylamide. Acrylic acid + Ammonia <=> Acrylamide + H2O (R05551, EC 3.5.1.4). Catalysed by amidase: FRP1_01380, FRP1_11865, FRP1_20085, FRP1_25120, FRP1_28425, FRP1_28905, FRP1_29385.
Acrylamide <=> Acrylonitrile. Acrylamide <=> Acrylonitrile + H2O (R05379, EC 4.2.1.84). Catalysed by nitrile hydratase subunit alpha: FRP1_06445, FRP1_11845, FRP1_22640; nitrile hydratase subunit beta: FRP1_06440, FRP1_11850, FRP1_22645.
3'-Phosphoadenylyl sulfate <=> Adenylyl sulfate. 3'-Phosphoadenylyl sulfate + H2O <=> Adenylyl sulfate + Orthophosphate (R00508, EC 3.1.3.7). Catalysed by bifunctional oligoribonuclease and PAP phosphatase NrnA: FRP1_18410.
O-Succinyl-L-homoserine + Hydrogen sulfide <=> L-Homocysteine + Succinate (R01288, EC 2.5.1.48). Catalysed by cystathionine gamma-synthase: FRP1_22440.
3-Oxoadipate <=> 2-Maleylacetate. 3-Oxoadipate + NAD+ <=> 2-Maleylacetate + NADH + H+ (R02988, EC 1.3.1.32). Catalysed by maleylacetate reductase: FRP1_17125.
3-Oxoadipate <=> 2-Maleylacetate. 3-Oxoadipate + NADP+ <=> 2-Maleylacetate + NADPH + H+ (R02989, EC 1.3.1.32). Catalysed by maleylacetate reductase: FRP1_17125.
Methanethiol <=> Hydrogen sulfide. Methanethiol + Oxygen + H2O <=> Hydrogen sulfide + Formaldehyde + Hydrogen peroxide (R01851, EC 1.8.3.4). Catalysed by methanethiol oxidase: FRP1_03960.
Thiosulfate <=> Sulfite. Thiosulfate + Cyanide ion <=> Sulfite + Thiocyanate (R01931, EC 2.8.1.1). Catalysed by thiosulfate/3-mercaptopyruvate sulfurtransferase: FRP1_02495, FRP1_15870, FRP1_24200.
Parapyruvate <=> Pyruvate. Parapyruvate <=> 2 Pyruvate (R00008, EC 4.1.3.17). Catalysed by 4-hydroxy-4-methyl-2-oxoglutarate aldolase: FRP1_04510, FRP1_23140.
D-Glucose 1-phosphate <=> UDP-glucose. UTP + D-Glucose 1-phosphate <=> Diphosphate + UDP-glucose (R00289, EC 2.7.7.9). Catalysed by UTP--glucose-1-phosphate uridylyltransferase: FRP1_22885.
UDP-glucose <=> UDP-glucuronate. UDP-glucose + H2O + 2 NAD+ <=> UDP-glucuronate + 2 NADH + 2 H+ (R00286, EC 1.1.1.22). Catalysed by UDPglucose 6-dehydrogenase: FRP1_04375.
4-Carboxy-4-hydroxy-2-oxoadipate <=> Pyruvate + Oxaloacetate. 4-Carboxy-4-hydroxy-2-oxoadipate <=> Oxaloacetate + Pyruvate (R00350, EC 4.1.3.17). Catalysed by 4-hydroxy-4-methyl-2-oxoglutarate aldolase: FRP1_04510, FRP1_23140.
O-Phospho-L-serine <=> L-Serine. O-Phospho-L-serine + H2O <=> L-Serine + Orthophosphate (R00582, EC 3.1.3.3). Catalysed by phosphoserine phosphatase: FRP1_20385.
Ethanol <=> Acetaldehyde. Ethanol + NADP+ <=> Acetaldehyde + NADPH + H+ (R00746, EC 1.1.1.2). Catalysed by alcohol dehydrogenase (NADP+): FRP1_27500.
Ethanol <=> Acetaldehyde. Ethanol + NAD+ <=> Acetaldehyde + NADH + H+ (R00754, EC 1.1.1.1). Catalysed by alcohol dehydrogenase, propanol-preferring: FRP1_04575.
D-Fructose 1-phosphate <=> Glycerone phosphate. D-Fructose 1-phosphate <=> Glycerone phosphate + D-Glyceraldehyde (R02568, EC 4.1.2.13). Catalysed by fructose-bisphosphate aldolase, class I: FRP1_13205; fructose-bisphosphate aldolase, class II: FRP1_27225.
alpha-D-Glucose <=> beta-D-Glucose (R01602, EC 5.1.3.3). Catalysed by aldose 1-epimerase: FRP1_10570.
D-Glucono-1,5-lactone <=> D-Gluconic acid. D-Glucono-1,5-lactone + H2O <=> D-Gluconic acid (R01519, EC 3.1.1.17). Catalysed by gluconolactonase: FRP1_02910.
beta-D-Glucose <=> beta-D-Glucose 6-phosphate. ATP + beta-D-Glucose <=> ADP + beta-D-Glucose 6-phosphate (R01600, EC 2.7.1.2). Catalysed by glucokinase: FRP1_15730, FRP1_16875.
beta-D-Glucose <=> beta-D-Glucose 6-phosphate. Polyphosphate + beta-D-Glucose <=> Polyphosphate + beta-D-Glucose 6-phosphate (R02187, EC 2.7.1.63). Catalysed by polyphosphate glucokinase: FRP1_10645.
alpha-D-Glucose <=> alpha-D-Glucose 6-phosphate. ATP + alpha-D-Glucose <=> ADP + alpha-D-Glucose 6-phosphate (R01786, EC 2.7.1.2). Catalysed by glucokinase: FRP1_15730, FRP1_16875.
alpha-D-Glucose <=> alpha-D-Glucose 6-phosphate. Polyphosphate + alpha-D-Glucose <=> Polyphosphate + alpha-D-Glucose 6-phosphate (R02189, EC 2.7.1.63). Catalysed by polyphosphate glucokinase: FRP1_10645.
D-Glucose 1-phosphate <=> alpha-D-Glucose 6-phosphate (R00959, EC 5.4.2.2). Catalysed by phosphoglucomutase: FRP1_10650.
Butanoyl-CoA <=> Crotonoyl-CoA. Butanoyl-CoA + NADP+ <=> Crotonoyl-CoA + NADPH + H+ (R09738, EC 1.3.1.86). Catalysed by crotonyl-CoA reductase: FRP1_03485.
myo-Inositol <=> 2,4,6/3,5-Pentahydroxycyclohexanone. myo-Inositol + NAD+ <=> 2,4,6/3,5-Pentahydroxycyclohexanone + NADH + H+ (R01183, EC 1.1.1.18). Catalysed by myo-inositol 2-dehydrogenase / D-chiro-inositol 1-dehydrogenase: FRP1_12730, FRP1_12795.
2,4,6/3,5-Pentahydroxycyclohexanone <=> 3D-3,5/4-Trihydroxycyclohexane-1,2-dione. 2,4,6/3,5-Pentahydroxycyclohexanone <=> 3D-3,5/4-Trihydroxycyclohexane-1,2-dione + H2O (R02782, EC 4.2.1.44). Catalysed by inosose dehydratase: FRP1_12735, FRP1_12800.
3D-3,5/4-Trihydroxycyclohexane-1,2-dione <=> 5-Deoxy-D-glucuronate. 3D-3,5/4-Trihydroxycyclohexane-1,2-dione + H2O <=> 5-Deoxy-D-glucuronate (R08603, EC 3.7.1.22). Catalysed by 3D-(3,5/4)-trihydroxycyclohexane-1,2-dione acylhydrolase (decyclizing): FRP1_12825.
5-Deoxy-D-glucuronate <=> 2-Deoxy-5-keto-D-gluconic acid (R08503, EC 5.3.1.30). Catalysed by 5-deoxy-glucuronate isomerase: FRP1_12820.
2-Deoxy-5-keto-D-gluconic acid <=> 2-Deoxy-5-keto-D-gluconic acid 6-phosphate. 2-Deoxy-5-keto-D-gluconic acid + ATP <=> 2-Deoxy-5-keto-D-gluconic acid 6-phosphate + ADP (R05661, EC 2.7.1.92). Catalysed by 5-dehydro-2-deoxygluconokinase: FRP1_12810.
Benzoyl phosphate <=> Benzoate. Benzoyl phosphate + H2O <=> Benzoate + Orthophosphate (R01421, EC 3.6.1.7). Catalysed by acylphosphatase: FRP1_18840.
Cholesterol <=> Cholest-4-en-3-one. Cholesterol + Oxygen <=> Cholest-4-en-3-one + Hydrogen peroxide (R01459, EC 1.1.3.6). Catalysed by cholesterol oxidase: FRP1_08595, FRP1_26815.
D-Glucuronate <=> D-Fructuronate (R01482, EC 5.3.1.12). Catalysed by glucuronate isomerase: FRP1_11825.
Pyridoxamine <=> Pyridoxal. Pyridoxamine + H2O + Oxygen <=> Pyridoxal + Ammonia + Hydrogen peroxide (R01710, EC 1.4.3.5). Catalysed by pyridoxamine 5'-phosphate oxidase: FRP1_23505.
Pyridoxine <=> Pyridoxal. Pyridoxine + Oxygen <=> Pyridoxal + Hydrogen peroxide (R01711, EC 1.4.3.5). Catalysed by pyridoxamine 5'-phosphate oxidase: FRP1_23505.
